One subsystem of ecModel (SysBioChalmers/EnzymeConstrained_humanModels), a genome-scale metabolic model of Homo sapiens: 15 reactions and 14 genes.

1. (No1)
   crotonyl-CoA [mitochondria] + H2O [mitochondria] + 4.9017e-08 prot_P30084 [extracellular] + 4.9017e-08 prot_P40939 [extracellular] + 4.9017e-08 prot_Q08426 [extracellular] => (S)-3-hydroxybutyryl-CoA [mitochondria]
   Genes: HADHA and EHHADH and ECHS1

2. (No1)
   (S)-3-hydroxybutyryl-CoA [mitochondria] + NAD+ [mitochondria] + 1.5288e-07 prot_P40939 [extracellular] + 1.5288e-07 prot_Q16836 [extracellular] + 1.5288e-07 prot_Q99714 [extracellular] => acetoacetyl-CoA [mitochondria] + H+ [mitochondria] + NADH [mitochondria]
   Genes: HSD17B10 and HADHA and HADH

3. (No1)
   acetoacetyl-CoA [mitochondria] + CoA [mitochondria] + 9.4162e-06 prot_P24752 [extracellular] => 2 acetyl-CoA [mitochondria]
   Genes: ACAT1

4. (reversible) (No1)
   2 acetyl-CoA [mitochondria] + 3.0864e-07 prot_P24752 [extracellular] => acetoacetyl-CoA [mitochondria] + CoA [mitochondria]
   Genes: ACAT1

5. (arm)
   H2O + indole-3-acetaldehyde + NAD+ => pmet_HMR_8563  (mitochondria)
   Genes: ALDH2 or ALDH1B1 or ALDH7A1

6. (No1)
   2.4582e-05 prot_P05091 [extracellular] + pmet_HMR_8563 [mitochondria] => 2 H+ [mitochondria] + indoleacetate [mitochondria] + NADH [mitochondria]
   Genes: ALDH2

7. (No2)
   2.4582e-05 prot_P30837 [extracellular] + pmet_HMR_8563 [mitochondria] => 2 H+ [mitochondria] + indoleacetate [mitochondria] + NADH [mitochondria]
   Genes: ALDH1B1

8. (No3)
   2.4582e-05 prot_P49419 [extracellular] + pmet_HMR_8563 [mitochondria] => 2 H+ [mitochondria] + indoleacetate [mitochondria] + NADH [mitochondria]
   Genes: ALDH7A1

9. (arm)
   AKG + kynurenine => pmet_HMR_8564  (cytosol)
   Genes: AADAT or KYAT3 or KYAT1

10. (No1)
   6.3131e-07 prot_Q8N5Z0 [extracellular] + pmet_HMR_8564 [cytosol] => 4-(2-aminophenyl)-2,4-dioxobutanoate [cytosol] + glutamate [cytosol]
   Genes: AADAT

11. (No2)
   6.3131e-07 prot_Q6YP21 [extracellular] + pmet_HMR_8564 [cytosol] => 4-(2-aminophenyl)-2,4-dioxobutanoate [cytosol] + glutamate [cytosol]
   Genes: KYAT3

12. (No3)
   6.3131e-07 prot_Q16773 [extracellular] + pmet_HMR_8564 [cytosol] => 4-(2-aminophenyl)-2,4-dioxobutanoate [cytosol] + glutamate [cytosol]
   Genes: KYAT1

13. (arm)
   H+ + melatonin + NADPH + O2 => pmet_HMR_8566  (cytosol)
   Genes: CYP1B1 or CYP1A1

14. (No1)
   pmet_HMR_8566 [cytosol] + 2.1786e-05 prot_Q16678 [extracellular] => 6-hydroxymelatonin [cytosol] + H2O [cytosol] + NADP+ [cytosol]
   Genes: CYP1B1

15. (No2)
   pmet_HMR_8566 [cytosol] + 2.1786e-05 prot_P04798 [extracellular] => 6-hydroxymelatonin [cytosol] + H2O [cytosol] + NADP+ [cytosol]
   Genes: CYP1A1

Subsystem: Tryptophan metabolism